AGORA2 Streptococcus mutans U138: Transport, extracellular
Organism: Streptococcus mutans U138
147 reactions and 94 genes.

1. 4-aminobenzoic acid transport via proton symport
   4-Aminobenzoate [extracellular space] + H+ [extracellular space] → 4-Aminobenzoate [cytosol] + H+ [cytosol]

2. Acetaldehyde Reversible Transport
   Acetaldehyde [extracellular space] ⇌ Acetaldehyde [cytosol]

3. N-acetylglucosamine transport via proton symport irreversible
   N-acetyl-D-glucosamine [extracellular space] + H+ [extracellular space] → N-acetyl-D-glucosamine [cytosol] + H+ [cytosol]

4. N-Acetyl-D-glucosamine transport via PEP:Pyr PTS, EC 2.7.1.69
   N-acetyl-D-glucosamine [extracellular space] + Phosphoenolpyruvate [cytosol] → N-acetyl-D-glucosamine 6-phosphate(2-) [cytosol] + Pyruvate [cytosol]
   Genes: unknown genes and SMU60_RS00775

5. R acetoin diffusion
   (R)-Acetoin [extracellular space] ⇌ (R)-Acetoin [cytosol]

6. acetate transporter
   Acetate [extracellular space] ⇌ Acetate [cytosol]

7. adenine transport in via proton symport
   Adenine [extracellular space] + H+ [extracellular space] → Adenine [cytosol] + H+ [cytosol]

8. L-alanyl-L-aspartate transport via ABC system
   L-alanyl-L-aspartate [extracellular space] + ATP [cytosol] + H2O [cytosol] → ADP [cytosol] + L-alanyl-L-aspartate [cytosol] + H+ [cytosol] + phosphate [cytosol]
   Genes: SMU60_RS04430 or SMU60_RS04420 or SMU60_RS04425 or SMU60_RS04410

9. L-alanyl-L-glutamine transport via ABC system
   L-alanyl-L-glutamine [extracellular space] + ATP [cytosol] + H2O [cytosol] → ADP [cytosol] + L-alanyl-L-glutamine [cytosol] + H+ [cytosol] + phosphate [cytosol]
   Genes: SMU60_RS04430 or SMU60_RS04420 or SMU60_RS04425 or SMU60_RS04410

10. L-alanyl-L-glutamate transport via ABC system
   L-alanyl-L-glutamate [extracellular space] + ATP [cytosol] + H2O [cytosol] → ADP [cytosol] + L-alanyl-L-glutamate [cytosol] + H+ [cytosol] + phosphate [cytosol]
   Genes: SMU60_RS04430 or SMU60_RS04420 or SMU60_RS04425 or SMU60_RS04410

11. L-alanylglycine transport via ABC system
   L-alanylglycine [extracellular space] + ATP [cytosol] + H2O [cytosol] → ADP [cytosol] + L-alanylglycine [cytosol] + H+ [cytosol] + phosphate [cytosol]
   Genes: SMU60_RS04430 or SMU60_RS04420 or SMU60_RS04425 or SMU60_RS04410

12. L-alanyl-L-histidine transport via ABC system
   L-alanyl-L-histidine [extracellular space] + ATP [cytosol] + H2O [cytosol] → ADP [cytosol] + L-alanyl-L-histidine [cytosol] + H+ [cytosol] + phosphate [cytosol]
   Genes: SMU60_RS04430 or SMU60_RS04420 or SMU60_RS04425 or SMU60_RS04410

13. L-alanyl-L-leucine transport via ABC system
   L-alanyl-L-leucine [extracellular space] + ATP [cytosol] + H2O [cytosol] → ADP [cytosol] + L-alanyl-L-leucine [cytosol] + H+ [cytosol] + phosphate [cytosol]
   Genes: SMU60_RS04430 or SMU60_RS04420 or SMU60_RS04425 or SMU60_RS04410

14. L-alanyl-L-threonine transport via ABC system
   L-alanyl-L-threonine [extracellular space] + ATP [cytosol] + H2O [cytosol] → ADP [cytosol] + L-alanyl-L-threonine [cytosol] + H+ [cytosol] + phosphate [cytosol]
   Genes: SMU60_RS04430 or SMU60_RS04420 or SMU60_RS04425 or SMU60_RS04410

15. L-Alanine Reversible Transport via Proton Symport
   L-alanine [extracellular space] + H+ [extracellular space] ⇌ L-alanine [cytosol] + H+ [cytosol]

16. arbutin transport via PEP:Pyr PTS
   Arbutin [extracellular space] + Phosphoenolpyruvate [cytosol] → Arbutin 6-phosphate [cytosol] + Pyruvate [cytosol]
   Genes: unknown gene and SMU60_RS06745 and SMU60_RS00775 and SMU60_RS06745 and SMU60_RS06745

17. L-arabinose transport via ABC system, EC 3.6.3.17
   L-arabinose [extracellular space] + ATP [cytosol] + H2O [cytosol] → ADP [cytosol] + L-arabinose [cytosol] + H+ [cytosol] + phosphate [cytosol]
   Genes: (SMU60_RS01790 and SMU60_RS01780 and SMU60_RS01785) or (SMU60_RS02370 or SMU60_RS00290)

18. L-arganine reversible transport via proton symport
   L-arginine [extracellular space] + H+ [extracellular space] ⇌ L-arginine [cytosol] + H+ [cytosol]

19. arsenobetaine transport in via ABC system
   Arsenobetaine [extracellular space] + ATP [cytosol] + H2O [cytosol] → ADP [cytosol] + Arsenobetaine [cytosol] + H+ [cytosol] + phosphate [cytosol]
   Genes: SMU60_RS07270 and SMU60_RS07275 and SMU60_RS07270

20. L-aspartate reversible transport via proton symport
   L-aspartate [extracellular space] + H+ [extracellular space] ⇌ L-aspartate [cytosol] + H+ [cytosol]

21. Biotin transport via ABC system
   ATP [cytosol] + Biotin [extracellular space] + H2O [cytosol] → ADP [cytosol] + Biotin [cytosol] + H+ [cytosol] + phosphate [cytosol]
   Genes: SMU60_RS03620

22. butanesulfonate transport via ABC system
   ATP [cytosol] + butanesulfonate [extracellular space] + H2O [cytosol] → ADP [cytosol] + butanesulfonate [cytosol] + H+ [cytosol] + phosphate [cytosol]
   Genes: unknown genes and SMU60_RS02705

23. Benzamide transport via proton symport
   Benzamide [extracellular space] + H+ [extracellular space] ⇌ Benzamide [cytosol] + H+ [cytosol]

24. beta-glucuronidase reaction product export Benzoate
   benzoate [cytosol] → benzoate [extracellular space]

25. Calcium transport via proton antiport, irreversible
   calcium(2+) [extracellular space] + H+ [cytosol] → calcium(2+) [cytosol] + H+ [extracellular space]

26. cadmium transport out via ABC system, EC 3.6.3.3, 3.6.3.46
   ATP [cytosol] + Cadmium [cytosol] + H2O [cytosol] → ADP [cytosol] + Cadmium [extracellular space] + H+ [cytosol] + phosphate [cytosol]
   Genes: SMU60_RS06155

27. cellobiose transport via PEPPyr PTS
   cellobiose [extracellular space] + Phosphoenolpyruvate [cytosol] → 6-Phospho-beta-D-glucosyl-(1,4)-D-glucose [cytosol] + Pyruvate [cytosol]
   Genes: (SMU60_RS05040 and SMU60_RS05030) or SMU60_RS05050

28. L-cysteinylglycine transport via ABC system
   ATP [cytosol] + L-cysteinylglycine [extracellular space] + H2O [cytosol] → ADP [cytosol] + L-cysteinylglycine [cytosol] + H+ [cytosol] + phosphate [cytosol]
   Genes: SMU60_RS04430 or SMU60_RS04420 or SMU60_RS04425 or SMU60_RS04410

29. choline transport via ABC system
   ATP [cytosol] + Choline [extracellular space] + H2O [cytosol] → ADP [cytosol] + Choline [cytosol] + H+ [cytosol] + phosphate [cytosol]
   Genes: SMU60_RS08420 and SMU60_RS08435 and SMU60_RS08425 and SMU60_RS08430

30. Choline ABC transport
   ATP [cytosol] + Choline sulfate [extracellular space] + H2O [cytosol] → ADP [cytosol] + Choline sulfate [cytosol] + H+ [cytosol] + phosphate [cytosol]
   Genes: SMU60_RS08430 and SMU60_RS08425 and SMU60_RS08420 and SMU60_RS08435

31. citrate transport in via proton symport
   Citrate [extracellular space] + H+ [extracellular space] → Citrate [cytosol] + H+ [cytosol]
   Genes: I6L88_RS04290

32. CO2 Transporter via Diffusion
   CO2 [extracellular space] ⇌ CO2 [cytosol]

33. cobalt transport in/out via permease (no H+)
   Co2+ [cytosol] ⇌ Co2+ [extracellular space]
   Genes: SMU60_RS02195

34. L-carnitine transport via ABC system
   ATP [cytosol] + L-Carnitine [extracellular space] + H2O [cytosol] → ADP [cytosol] + L-Carnitine [cytosol] + H+ [cytosol] + phosphate [cytosol]
   Genes: SMU60_RS08435 and SMU60_RS08420 and SMU60_RS08425 and SMU60_RS08430

35. Crotono-betaine ABC transport
   ATP [cytosol] + crotonobetaine [extracellular space] + H2O [cytosol] → ADP [cytosol] + crotonobetaine [cytosol] + H+ [cytosol] + phosphate [cytosol]
   Genes: SMU60_RS07270 and SMU60_RS07275 and SMU60_RS07270

36. L-cysteine transport via ABC system, EC 3.6.3.21
   ATP [cytosol] + L-cysteine [extracellular space] + H2O [cytosol] → ADP [cytosol] + L-cysteine [cytosol] + H+ [cytosol] + phosphate [cytosol]
   Genes: SMU60_RS03135 or SMU60_RS09090

37. diacetyl transport out via proton antiport
   Diacetyl [cytosol] + H+ [extracellular space] → Diacetyl [extracellular space] + H+ [cytosol]

38. Gemcitabine (2,2-difluorodeoxycytidine) Purine nucleoside ABC transporter
   ATP [cytosol] + Gemcitabine [extracellular space] + H2O [cytosol] → ADP [cytosol] + Gemcitabine [cytosol] + H+ [cytosol] + phosphate [cytosol]
   Genes: 857135.3.397_22.peg or 857135.3.398_23.peg or 857135.3.399_24.peg or 857135.3.400_25.peg

39. 2,2-Difluorodeoxyuridine export
   2,2-Difluorodeoxyuridine [cytosol] → 2,2-Difluorodeoxyuridine [extracellular space]
   Genes: 857135.3.397_22.peg or 857135.3.398_23.peg or 857135.3.399_24.peg or 857135.3.400_25.peg

40. ethanesulfonate transport via ABC system
   ATP [cytosol] + ethanesulfonate [extracellular space] + H2O [cytosol] → ADP [cytosol] + ethanesulfonate [cytosol] + H+ [cytosol] + phosphate [cytosol]
   Genes: unknown genes and SMU60_RS02705

41. ethanol reversible transport via proton symport
   Ethanol [extracellular space] + H+ [extracellular space] ⇌ Ethanol [cytosol] + H+ [cytosol]

42. iron (II) transport via ABC system
   ATP [cytosol] + Fe2+ [extracellular space] + H2O [cytosol] → ADP [cytosol] + Fe2+ [cytosol] + H+ [cytosol] + phosphate [cytosol]
   Genes: SMU60_RS05675

43. iron (III) transport via ABC system, EC 3.6.3.30
   ATP [cytosol] + Fe3+ [extracellular space] + H2O [cytosol] → ADP [cytosol] + Fe3+ [cytosol] + H+ [cytosol] + phosphate [cytosol]

44. Ferrichrome transport via ABC module
   ATP [cytosol] + Ferrichrome [extracellular space] + H2O [cytosol] → ADP [cytosol] + Ferrichrome [cytosol] + H+ [cytosol] + phosphate [cytosol]
   Genes: unknown genes and SMU60_RS06670 and unknown gene

45. iron (III) dicitrate transport via ABC system
   ATP [cytosol] + 2 Citrate [extracellular space] + Fe3+ [extracellular space] + H2O [cytosol] → ADP [cytosol] + 2 Citrate [cytosol] + Fe3+ [cytosol] + H+ [cytosol] + phosphate [cytosol]
   Genes: SMU60_RS06675

46. Folate transport via ECF transporter
   ATP [cytosol] + Folate [extracellular space] + H2O [cytosol] → ADP [cytosol] + Folate [cytosol] + H+ [cytosol] + phosphate [cytosol]

47. formate transport via diffusion
   Formate [extracellular space] ⇌ Formate [cytosol]

48. D-fructose transport via PEP:Pyr PTS
   D-Fructose [extracellular space] + Phosphoenolpyruvate [cytosol] → D-Fructose 1-phosphate [cytosol] + Pyruvate [cytosol]
   Genes: SMU60_RS00775 and unknown gene and SMU60_RS02145 and SMU60_RS02145 and SMU60_RS02145

49. Transport of D-Fructose via Uniport
   D-Fructose [extracellular space] ⇌ D-Fructose [cytosol]

50. Galactitol transport via PEP:Pyr PTS
   galactitol [extracellular space] + Phosphoenolpyruvate [cytosol] → Galactitol 1-phosphate [cytosol] + Pyruvate [cytosol]
   Genes: unknown genes and SMU60_RS00775 and unknown gene

51. D-galactose transport via ABC system, EC 3.6.3.17
   ATP [cytosol] + D-Galactose [extracellular space] + H2O [cytosol] → ADP [cytosol] + D-Galactose [cytosol] + H+ [cytosol] + phosphate [cytosol]

52. D-glucosamine transport via PEP:Pyr PTS
   D-Glucosamine [extracellular space] + Phosphoenolpyruvate [cytosol] → D-Glucosamine 6-phosphate [cytosol] + Pyruvate [cytosol]
   Genes: SMU60_RS00775 and unknown gene

53. gbbtn[c] ABC transport
   ATP [cytosol] + gamma-butyrobetaine [extracellular space] + H2O [cytosol] → ADP [cytosol] + gamma-butyrobetaine [cytosol] + H+ [cytosol] + phosphate [cytosol]
   Genes: SMU60_RS07275 and SMU60_RS07270 and SMU60_RS07270

54. D-glucose transport via ABC system, EC 3.6.3.17
   ATP [cytosol] + D-glucose [extracellular space] + H2O [cytosol] → ADP [cytosol] + D-glucose [cytosol] + H+ [cytosol] + phosphate [cytosol]
   Genes: (SMU60_RS01790 and SMU60_RS01785 and SMU60_RS01780) or (SMU60_RS02370 or SMU60_RS00290)

55. D-glucose transport via PEP:Pyr PTS
   D-glucose [extracellular space] + Phosphoenolpyruvate [cytosol] → D-Glucose 6-phosphate [cytosol] + Pyruvate [cytosol]
   Genes: unknown genes and SMU60_RS00775 and unknown genes or (SMU60_RS06110 and SMU60_RS06110)

56. L-glutamine transport via ABC system, EC 3.6.3.21
   ATP [cytosol] + L-glutamine [extracellular space] + H2O [cytosol] → ADP [cytosol] + L-glutamine [cytosol] + H+ [cytosol] + phosphate [cytosol]
   Genes: SMU60_RS01840 and (SMU60_RS01835 or SMU60_RS05665) and (SMU60_RS01705 or SMU60_RS01710 or SMU60_RS01840)

57. L-glutamate transport via proton symport, reversible
   L-glutamate [extracellular space] + H+ [extracellular space] ⇌ L-glutamate [cytosol] + H+ [cytosol]

58. Glycyl-L-asparagine transport via ABC system
   ATP [cytosol] + Glycyl-L-asparagine [extracellular space] + H2O [cytosol] → ADP [cytosol] + Glycyl-L-asparagine [cytosol] + H+ [cytosol] + phosphate [cytosol]
   Genes: SMU60_RS04430 or SMU60_RS04420 or SMU60_RS04425 or SMU60_RS04410

59. Glycyl-L-aspartate transport via ABC system
   ATP [cytosol] + Glycyl-L-aspartate [extracellular space] + H2O [cytosol] → ADP [cytosol] + Glycyl-L-aspartate [cytosol] + H+ [cytosol] + phosphate [cytosol]
   Genes: SMU60_RS04430 or SMU60_RS04420 or SMU60_RS04425 or SMU60_RS04410

60. Glycine betaine transport via ABC system
   ATP [cytosol] + glycine betaine [extracellular space] + H2O [cytosol] → ADP [cytosol] + glycine betaine [cytosol] + H+ [cytosol] + phosphate [cytosol]
   Genes: (SMU60_RS07270 and SMU60_RS07275 and SMU60_RS07270) or SMU60_RS07435 or SMU60_RS07430 or SMU60_RS07275

61. Gly-Cys ABC transporter
   ATP [cytosol] + Gly-Cys [extracellular space] + H2O [cytosol] → ADP [cytosol] + Gly-Cys [cytosol] + H+ [cytosol] + phosphate [cytosol]
   Genes: SMU60_RS04430 or SMU60_RS04420 or SMU60_RS04425 or SMU60_RS04410

62. Glycyl-L-glutamine transport via ABC system
   ATP [cytosol] + Glycyl-L-glutamine [extracellular space] + H2O [cytosol] → ADP [cytosol] + Glycyl-L-glutamine [cytosol] + H+ [cytosol] + phosphate [cytosol]
   Genes: SMU60_RS04430 or SMU60_RS04420 or SMU60_RS04425 or SMU60_RS04410

63. Glycyl-L-glutamate transport via ABC system
   ATP [cytosol] + Glycyl-L-glutamate [extracellular space] + H2O [cytosol] → ADP [cytosol] + Glycyl-L-glutamate [cytosol] + H+ [cytosol] + phosphate [cytosol]
   Genes: SMU60_RS04430 or SMU60_RS04420 or SMU60_RS04425 or SMU60_RS04410

64. Transport of Glycylleucine by the Apical Pept1 Amino Acid Transporters
   Glycylleucine [extracellular space] + H+ [extracellular space] → Glycylleucine [cytosol] + H+ [cytosol]
   Genes: SMU60_RS04430 or SMU60_RS04420 or SMU60_RS04425 or SMU60_RS04410

65. Glycyl-L-methionine transport via ABC system
   ATP [cytosol] + Glycyl-L-methionine [extracellular space] + H2O [cytosol] → ADP [cytosol] + Glycyl-L-methionine [cytosol] + H+ [cytosol] + phosphate [cytosol]
   Genes: SMU60_RS04430 or SMU60_RS04420 or SMU60_RS04425 or SMU60_RS04410

66. Glycyl-L-phenylalanine transport via ABC system
   ATP [cytosol] + Glycylphenylalanine [extracellular space] + H2O [cytosol] → ADP [cytosol] + Glycylphenylalanine [cytosol] + H+ [cytosol] + phosphate [cytosol]
   Genes: SMU60_RS04430 or SMU60_RS04420 or SMU60_RS04425 or SMU60_RS04410

67. Glycyl-L-proline transport via ABC system
   ATP [cytosol] + Glycylproline [extracellular space] + H2O [cytosol] → ADP [cytosol] + Glycylproline [cytosol] + H+ [cytosol] + phosphate [cytosol]
   Genes: SMU60_RS04430 or SMU60_RS04420 or SMU60_RS04425 or SMU60_RS04410

68. Glycyl-L-tyrosine transport via ABC system
   ATP [cytosol] + Glycyl-L-tyrosine [extracellular space] + H2O [cytosol] → ADP [cytosol] + Glycyl-L-tyrosine [cytosol] + H+ [cytosol] + phosphate [cytosol]
   Genes: SMU60_RS04430 or SMU60_RS04420 or SMU60_RS04425 or SMU60_RS04410

69. guanine transport in via proton symport
   Guanine [extracellular space] + H+ [extracellular space] → Guanine [cytosol] + H+ [cytosol]

70. H2O Transport via Diffusion
   H2O [extracellular space] ⇌ H2O [cytosol]

71. Heme transport via ABC system, EC 3.6.3.41
   ATP [cytosol] + H2O [cytosol] + Protoheme [extracellular space] → ADP [cytosol] + H+ [cytosol] + Protoheme [cytosol] + phosphate [cytosol]

72. hexanesulfonate transport via ABC system
   ATP [cytosol] + H2O [cytosol] + hexanesulfonate [extracellular space] → ADP [cytosol] + H+ [cytosol] + hexanesulfonate [cytosol] + phosphate [cytosol]
   Genes: unknown genes and SMU60_RS02705

73. Mercury (Hg+2) ABC transporter
   ATP [cytosol] + H2O [cytosol] + Hg2+ [cytosol] → ADP [cytosol] + H+ [cytosol] + Hg2+ [extracellular space] + phosphate [cytosol]
   Genes: SMU60_RS06155

74. L-histidine reversible transport via proton symport
   H+ [extracellular space] + L-histidine [extracellular space] ⇌ H+ [cytosol] + L-histidine [cytosol]

75. L-isoleucine transport via ABC system
   ATP [cytosol] + H2O [cytosol] + L-isoleucine [extracellular space] → ADP [cytosol] + H+ [cytosol] + L-isoleucine [cytosol] + phosphate [cytosol]
   Genes: SMU60_RS02920 or SMU60_RS02910 or SMU60_RS02915 or SMU60_RS02905

76. Inulin import through ABC transport system
   ATP [cytosol] + H2O [cytosol] + Chicory inulin [extracellular space] → ADP [cytosol] + H+ [cytosol] + Chicory inulin [cytosol] + phosphate [cytosol]

77. isethionate transport via ABC system
   ATP [cytosol] + H2O [cytosol] + Isethionic acid [extracellular space] → ADP [cytosol] + H+ [cytosol] + Isethionic acid [cytosol] + phosphate [cytosol]
   Genes: unknown genes and SMU60_RS02705

78. Lactose transport via PEP:Pyr PTS, EC 2.8.3.1
   Lactose [extracellular space] + Phosphoenolpyruvate [cytosol] → Lactose 6-phosphate [cytosol] + Pyruvate [cytosol]
   Genes: SMU60_RS05230 or SMU60_RS05225 or SMU60_RS05230

79. L-cysteate transport via ABC system
   L-cysteate(1-) [extracellular space] + ATP [cytosol] + H2O [cytosol] → L-cysteate(1-) [cytosol] + ADP [cytosol] + H+ [cytosol] + phosphate [cytosol]
   Genes: unknown genes and SMU60_RS02705

80. L-leucine transport via ABC system
   ATP [cytosol] + H2O [cytosol] + L-leucine [extracellular space] → ADP [cytosol] + H+ [cytosol] + L-leucine [cytosol] + phosphate [cytosol]
   Genes: SMU60_RS02920 or SMU60_RS02910 or SMU60_RS02915 or SMU60_RS02905 or SMU60_RS02900

81. L-lysine reversible transport via proton symport
   H+ [extracellular space] + L-lysine [extracellular space] ⇌ H+ [cytosol] + L-lysine [cytosol]

82. L-Lactate Reversible Transport via Proton Symport
   H+ [extracellular space] + L-lactate [extracellular space] ⇌ H+ [cytosol] + L-lactate [cytosol]

83. maltohexaose transport via ABC system
   ATP [cytosol] + H2O [cytosol] + Maltohexaose [extracellular space] → ADP [cytosol] + H+ [cytosol] + Maltohexaose [cytosol] + phosphate [cytosol]
   Genes: SMU60_RS00215 or SMU60_RS00220 or SMU60_RS00210

84. Maltotriose transport via ABC system, EC 3.6.3
   ATP [cytosol] + H2O [cytosol] + maltotriose [extracellular space] → ADP [cytosol] + H+ [cytosol] + maltotriose [cytosol] + phosphate [cytosol]
   Genes: SMU60_RS00215 and unknown gene and SMU60_RS00220 and SMU60_RS00210

85. maltose transport via ABC system, EC 3.6.3.19
   ATP [cytosol] + H2O [cytosol] + Maltose [extracellular space] → ADP [cytosol] + H+ [cytosol] + Maltose [cytosol] + phosphate [cytosol]
   Genes: (SMU60_RS01780 and SMU60_RS01785 and SMU60_RS01790) or (SMU60_RS02370 or SMU60_RS00290) or (SMU60_RS00215 and SMU60_RS00220 and SMU60_RS00210)

86. maltose transport via PEP:Pyr PTS
   Maltose [extracellular space] + Phosphoenolpyruvate [cytosol] → Maltose 6-phosphate [cytosol] + Pyruvate [cytosol]
   Genes: unknown gene and SMU60_RS00775 and SMU60_RS06110 and SMU60_RS06110

87. mannotriose transport via ABC transporter
   ATP [cytosol] + H2O [cytosol] + mannotriose (beta-1,4) [extracellular space] → ADP [cytosol] + H+ [cytosol] + mannotriose (beta-1,4) [cytosol] + phosphate [cytosol]

88. mannose transport via ABC transporter
   ATP [cytosol] + H2O [cytosol] + D-Mannose [extracellular space] → ADP [cytosol] + H+ [cytosol] + D-Mannose [cytosol] + phosphate [cytosol]

89. D-mannose transport via PEP:Pyr PTS
   D-Mannose [extracellular space] + Phosphoenolpyruvate [cytosol] → D-Mannose 6-phosphate [cytosol] + Pyruvate [cytosol]
   Genes: SMU60_RS03855 or (SMU60_RS03850 and SMU60_RS03845 and SMU60_RS00775 and (SMU60_RS03845 or SMU60_RS00370) and unknown gene)

90. melibiose transport via ABC system (import)
   ATP [cytosol] + H2O [cytosol] + Melibiose [extracellular space] → ADP [cytosol] + H+ [cytosol] + Melibiose [cytosol] + phosphate [cytosol]

91. L-methionyl-L-alanine transport via ABC system
   ATP [cytosol] + H2O [cytosol] + L-methionyl-L-alanine [extracellular space] → ADP [cytosol] + H+ [cytosol] + L-methionyl-L-alanine [cytosol] + phosphate [cytosol]
   Genes: SMU60_RS04430 or SMU60_RS04420 or SMU60_RS04425 or SMU60_RS04410

92. D-methionine transport via ABC system
   ATP [cytosol] + H2O [cytosol] + D-Methionine [extracellular space] → ADP [cytosol] + H+ [cytosol] + D-Methionine [cytosol] + phosphate [cytosol]
   Genes: unknown gene and SMU60_RS09095 and SMU60_RS09110

93. L-methionine S-oxide transport via ABC system
   ATP [cytosol] + H2O [cytosol] + L-Methionine Sulfoxide [extracellular space] → ADP [cytosol] + H+ [cytosol] + L-Methionine Sulfoxide [cytosol] + phosphate [cytosol]
   Genes: SMU60_RS09095 and unknown gene and SMU60_RS09110

94. L-methionine R-oxide transport via ABC system
   ATP [cytosol] + H2O [cytosol] + L-methionine-R-sulfoxide [extracellular space] → ADP [cytosol] + H+ [cytosol] + L-methionine-R-sulfoxide [cytosol] + phosphate [cytosol]
   Genes: unknown gene and SMU60_RS09095 and SMU60_RS09110

95. L-methionine transport via ABC system
   ATP [cytosol] + H2O [cytosol] + L-methionine [extracellular space] → ADP [cytosol] + H+ [cytosol] + L-methionine [cytosol] + phosphate [cytosol]
   Genes: unknown gene and SMU60_RS09095 and SMU60_RS09110

96. Menaquinone secretion (menaquinone 7)
   Menaquinone 7 [extracellular space] → Menaquinone 7 [cytosol]

97. mannitol transport via PEP:Pyr PTS
   D-Mannitol [extracellular space] + Phosphoenolpyruvate [cytosol] → D-Mannitol 1-phosphate [cytosol] + Pyruvate [cytosol]
   Genes: SMU60_RS00775 and SMU60_RS07825 and SMU60_RS07825 and SMU60_RS07815 and unknown gene

98. manganese transport via ABC system, EC 3.6.3.35
   ATP [cytosol] + H2O [cytosol] + Mn2+ [extracellular space] → ADP [cytosol] + H+ [cytosol] + Mn2+ [cytosol] + phosphate [cytosol]
   Genes: SMU60_RS02420 and SMU60_RS02425 and unknown gene and SMU60_RS02415

99. manganese transport in via proton symport
   H+ [extracellular space] + Mn2+ [extracellular space] → H+ [cytosol] + Mn2+ [cytosol]
   Genes: SMU60_RS08930

100. MOPS transport via ABC system
   ATP [cytosol] + H2O [cytosol] + 3-(n-Morpholino)Propanesulfonic Acid [extracellular space] → ADP [cytosol] + H+ [cytosol] + 3-(n-Morpholino)Propanesulfonic Acid [cytosol] + phosphate [cytosol]
   Genes: unknown genes and SMU60_RS02705

101. methanesulfonate transport via ABC system (periplasm)
   ATP [cytosol] + H2O [cytosol] + methanesulfonate [extracellular space] → ADP [cytosol] + H+ [cytosol] + methanesulfonate [cytosol] + phosphate [cytosol]
   Genes: unknown genes and SMU60_RS02705

102. Nicotinamide transport by proton symport reversible
   H+ [cytosol] + Nicotinamide [cytosol] ⇌ H+ [extracellular space] + Nicotinamide [extracellular space]

103. Transport of Ammonium ion, EC 3.2.1.18
   Ammonium [extracellular space] ⇌ Ammonium [cytosol]

104. NMN permease
   NMN [extracellular space] → NMN [cytosol]
   Genes: SMU60_RS06890

105. O2 transport in via diffusion
   O2 [extracellular space] → O2 [cytosol]

106. Lead (Pb+2) ABC transporter
   ATP [cytosol] + H2O [cytosol] + Lead [cytosol] → ADP [cytosol] + H+ [cytosol] + Lead [extracellular space] + phosphate [cytosol]
   Genes: SMU60_RS06155

107. L-phenylalanine reversible transport via proton symport
   H+ [extracellular space] + L-phenylalanine [extracellular space] ⇌ H+ [cytosol] + L-phenylalanine [cytosol]

108. phosphate transport via ABC system, EC 3.6.3.27
   ATP [cytosol] + H2O [cytosol] + phosphate [extracellular space] → ADP [cytosol] + H+ [cytosol] + 2 phosphate [cytosol]
   Genes: SMU60_RS07610 and SMU60_RS07615 and (SMU60_RS07595 or SMU60_RS07600) and SMU60_RS07605

109. Pantothenate transport via ECF transporter
   ATP [cytosol] + H2O [cytosol] + (R)-Pantothenate [extracellular space] → ADP [cytosol] + H+ [cytosol] + phosphate [cytosol] + (R)-Pantothenate [cytosol]

110. L-proline transport via ABC system
   ATP [cytosol] + H2O [cytosol] + L-proline [extracellular space] → ADP [cytosol] + H+ [cytosol] + phosphate [cytosol] + L-proline [cytosol]
   Genes: SMU60_RS07435 or SMU60_RS07430

111. Putrescine-ABC transport, EC 3.6.3.31
   ATP [cytosol] + H2O [cytosol] + Putrescine [extracellular space] → ADP [cytosol] + H+ [cytosol] + phosphate [cytosol] + Putrescine [cytosol]
   Genes: SMU60_RS06770 and SMU60_RS06760 and unknown gene and SMU60_RS06755 and unknown gene and SMU60_RS06765 and unknown gene

112. Pyridoxamine transport via ECF transporter
   ATP [cytosol] + H2O [cytosol] + Pyridoxamine [extracellular space] → ADP [cytosol] + H+ [cytosol] + phosphate [cytosol] + Pyridoxamine [cytosol]

113. Ubiquinone-8 uptake via ABC transporter
   ATP [cytosol] + H2O [cytosol] + Ubiquinone-8 [extracellular space] → ADP [cytosol] + H+ [cytosol] + phosphate [cytosol] + Ubiquinone-8 [cytosol]

114. raffinose transport via ABC system (import)
   ATP [cytosol] + H2O [cytosol] + Raffinose [extracellular space] → ADP [cytosol] + H+ [cytosol] + phosphate [cytosol] + Raffinose [cytosol]

115. riboflavin transport in via proton symport reversible
   H+ [extracellular space] + Riboflavin [extracellular space] ⇌ H+ [cytosol] + Riboflavin [cytosol]
   Genes: SMU60_RS04150

116. salicin transport via PEP:Pyr PTS
   Phosphoenolpyruvate [cytosol] + Salicin [extracellular space] → Pyruvate [cytosol] + Salicin 6-phosphate [cytosol]
   Genes: SMU60_RS00775 and SMU60_RS06745 and SMU60_RS06745 and unknown gene and SMU60_RS06745

117. D sorbitol transport via PEPPyr PTS
   Phosphoenolpyruvate [cytosol] + D-glucitol [extracellular space] → Pyruvate [cytosol] + D-Sorbitol 6-phosphate [cytosol]
   Genes: SMU60_RS01065 and SMU60_RS01060 and SMU60_RS01055 and unknown gene and SMU60_RS00775

118. D sorbitol transport in via proton symport
   H+ [extracellular space] + D-glucitol [extracellular space] ⇌ H+ [cytosol] + D-glucitol [cytosol]

119. L-serine reversible transport via proton symport
   H+ [extracellular space] + L-serine [extracellular space] ⇌ H+ [cytosol] + L-serine [cytosol]

120. sulfate transport in via proton symport
   H+ [extracellular space] + sulfate [extracellular space] ⇌ H+ [cytosol] + sulfate [cytosol]

121. spermidine transport via ABC system, EC 3.6.3.31
   ATP [cytosol] + H2O [cytosol] + Spermidine [extracellular space] → ADP [cytosol] + H+ [cytosol] + phosphate [cytosol] + Spermidine [cytosol]
   Genes: SMU60_RS06770 and SMU60_RS06760 and unknown genes and SMU60_RS06755 and SMU60_RS06765 and unknown gene

122. stachyose transport via ABC system (import)
   ATP [cytosol] + H2O [cytosol] + Stachyose [extracellular space] → ADP [cytosol] + H+ [cytosol] + phosphate [cytosol] + Stachyose [cytosol]

123. Succinate transport via diffusion
   Succinate [cytosol] ⇌ Succinate [extracellular space]

124. sucrose transport via PEP:Pyr PTS, EC 2.7.1.69
   Phosphoenolpyruvate [cytosol] + Sucrose [extracellular space] → Pyruvate [cytosol] + Sucrose 6-phosphate [cytosol]
   Genes: SMU60_RS02250 and SMU60_RS00775 and SMU60_RS02250 and unknown gene

125. sulfoacetate transport via ABC system
   ATP [cytosol] + H2O [cytosol] + sulfoacetate [extracellular space] → ADP [cytosol] + H+ [cytosol] + phosphate [cytosol] + sulfoacetate [cytosol]
   Genes: unknown genes and SMU60_RS02705

126. taurine transport via ABC system, EC 3.6.3.36
   ATP [cytosol] + H2O [cytosol] + Taurine [extracellular space] → ADP [cytosol] + H+ [cytosol] + phosphate [cytosol] + Taurine [cytosol]
   Genes: unknown genes and SMU60_RS02705

127. Thiamine Transport in via Proton Antiport
   H+ [cytosol] + Thiamin [extracellular space] ⇌ H+ [extracellular space] + Thiamin [cytosol]

128. L-threonine reversible transport via proton symport
   H+ [extracellular space] + L-threonine [extracellular space] ⇌ H+ [cytosol] + L-threonine [cytosol]

129. trehalose transport via PEP:Pyr PTS, EC 2.7.1.69
   Phosphoenolpyruvate [cytosol] + Trehalose [extracellular space] → Pyruvate [cytosol] + alpha,alpha-Trehalose 6-phosphate [cytosol]
   Genes: SMU60_RS06080 and unknown gene and SMU60_RS06080 and SMU60_RS00775

130. L-tryptophan reversible transport via proton symport
   H+ [extracellular space] + L-tryptophan [extracellular space] ⇌ H+ [cytosol] + L-tryptophan [cytosol]

131. uracil transport in via proton symport reversible
   H+ [extracellular space] + uracil [extracellular space] ⇌ H+ [cytosol] + uracil [cytosol]
   Genes: I6L88_RS04970 or SMU60_RS02075

132. L-valine transport via ABC system
   ATP [cytosol] + H2O [cytosol] + L-valine [extracellular space] → ADP [cytosol] + H+ [cytosol] + phosphate [cytosol] + L-valine [cytosol]
   Genes: SMU60_RS02920 or SMU60_RS02910 or SMU60_RS02915 or SMU60_RS02905

133. D-xylitol transport via ABC system
   ATP [cytosol] + H2O [cytosol] + xylitol [extracellular space] → ADP [cytosol] + H+ [cytosol] + phosphate [cytosol] + xylitol [cytosol]

134. zinc transport via ABC system, EC 3.6.3.5
   ATP [cytosol] + H2O [cytosol] + Zinc [extracellular space] → ADP [cytosol] + H+ [cytosol] + phosphate [cytosol] + Zinc [cytosol]
   Genes: (SMU60_RS05780 or SMU60_RS03240) and unknown gene and SMU60_RS05785

135. Major Facilitator(MFS) TCDB:2.A.1.14.6
   Chloride [extracellular space] ⇌ Chloride [cytosol]
   Genes: SMU60_RS07955 or SMU60_RS07960

136. 7-Aminoclonazepam transport, reversible, hypothetical reaction
   7-Aminoclonazepam [extracellular space] ⇌ 7-Aminoclonazepam [cytosol]

137. 7-Amino Nitrozepam transport, reversible, hypothetical reaction
   7-Amino Nitrozepam [extracellular space] ⇌ 7-Amino Nitrozepam [cytosol]

138. Chloramphenicol transport, reversible, hypothetical reaction
   Chloramphenicol [extracellular space] ⇌ Chloramphenicol [cytosol]

139. Clonazepam transport, reversible, hypothetical reaction
   Clonazepam [extracellular space] ⇌ Clonazepam [cytosol]

140. Nitrosochloramphenicol transport, reversible, hypothetical reaction
   Nitrosochloramphenicol [extracellular space] ⇌ Nitrosochloramphenicol [cytosol]

141. Nitrazepam transport, reversible, hypothetical reaction
   Nitrazepam, Benzalin, Neozepam [extracellular space] ⇌ Nitrazepam, Benzalin, Neozepam [cytosol]

142. Copper transport via ABC system, EC 3.6.3.4
   ATP [cytosol] + Cu2+ [extracellular space] + H2O [cytosol] → ADP [cytosol] + Cu2+ [cytosol] + H+ [cytosol] + phosphate [cytosol]
   Genes: SMU60_RS03260 or SMU60_RS06155

143. Copper export via ATPase, EC 3.6.3, 3.6.3.4
   ATP [cytosol] + Cu2+ [cytosol] + H2O [cytosol] → ADP [cytosol] + Cu2+ [extracellular space] + H+ [cytosol] + phosphate [cytosol]
   Genes: SMU60_RS03260 or SMU60_RS06155

144. potassium transport via uniport reversible (facilitated diffusion)
   potassium [extracellular space] ⇌ potassium [cytosol]

145. potassium proton antiporter irreversible
   H+ [extracellular space] + potassium [cytosol] → H+ [cytosol] + potassium [extracellular space]
   Genes: SMU60_RS04120 or (SMU60_RS09480 or SMU60_RS04125 or SMU60_RS09475)

146. magnesium transport via ABC system, EC 3.6.3.2
   ATP [cytosol] + H2O [cytosol] + magnesium [extracellular space] → ADP [cytosol] + H+ [cytosol] + magnesium [cytosol] + phosphate [cytosol]

147. magnesium transport in/out via permease (no H+)
   magnesium [cytosol] ⇌ magnesium [extracellular space]
   Genes: I6L88_RS00540 or SMU60_RS02195

Genes: SMU60_RS00775, SMU60_RS04430, SMU60_RS04420, SMU60_RS04425, SMU60_RS04410, SMU60_RS06745, SMU60_RS01790, SMU60_RS01780, SMU60_RS01785, SMU60_RS02370, SMU60_RS00290, SMU60_RS07270, SMU60_RS07275, SMU60_RS03620, SMU60_RS02705, SMU60_RS06155, SMU60_RS05040, SMU60_RS05030, SMU60_RS05050, SMU60_RS08420, SMU60_RS08435, SMU60_RS08425, SMU60_RS08430, I6L88_RS04290, SMU60_RS02195, SMU60_RS03135, SMU60_RS09090, SMU60_RS03260, 857135.3.397_22.peg, 857135.3.398_23.peg, 857135.3.399_24.peg, 857135.3.400_25.peg, SMU60_RS05675, SMU60_RS06670, SMU60_RS06675, SMU60_RS02145, SMU60_RS06110, SMU60_RS01840, SMU60_RS01835, SMU60_RS05665, SMU60_RS01705, SMU60_RS01710, SMU60_RS07435, SMU60_RS07430, SMU60_RS02920, SMU60_RS02910, SMU60_RS02915, SMU60_RS02905, SMU60_RS04120, SMU60_RS09480, SMU60_RS04125, SMU60_RS09475, SMU60_RS05230, SMU60_RS05225, SMU60_RS02900, SMU60_RS00215, SMU60_RS00220, SMU60_RS00210, SMU60_RS03855, SMU60_RS03850, SMU60_RS03845, SMU60_RS00370, SMU60_RS09095, SMU60_RS09110, I6L88_RS00540, SMU60_RS07825, SMU60_RS07815, SMU60_RS02420, SMU60_RS02425, SMU60_RS02415, SMU60_RS08930, SMU60_RS06890, SMU60_RS07610, SMU60_RS07615, SMU60_RS07595, SMU60_RS07600, SMU60_RS07605, SMU60_RS06770, SMU60_RS06760, SMU60_RS06755, SMU60_RS06765, SMU60_RS04150, SMU60_RS01065, SMU60_RS01060, SMU60_RS01055, SMU60_RS02250, SMU60_RS06080, I6L88_RS04970, SMU60_RS02075, SMU60_RS05780, SMU60_RS03240, SMU60_RS05785, SMU60_RS07955, SMU60_RS07960